One subsystem of AGORA2 Salmonella enterica subsp enterica serovar Schwarzengrund str CVM19633, a genome-scale metabolic model of Salmonella enterica subsp enterica serovar Schwarzengrund str CVM19633, version 2.01: 126 reactions and 9 genes.

reaction | equation | compartment | EC | gene rule | PMID
10-methyl-trans-undec-2-enoyl-ACPNAD+ oxidoreductase (A-specific) | 10-methyl-trans-undec-2-enoyl-ACP + proton + Nicotinamide adenine dinucleotide - reduced -> 10-methyl-undecanoyl-ACP + Nicotinamide adenine dinucleotide | cytosol | 1.3.1.9 | SESB_RS05575 | -
10-methyl-undecanoyl-ACPmalonyl-[acyl-carrier-protein] C-acyltransferase (decarboxylating) | 10-methyl-undecanoyl-ACP + proton + Malonyl-[acyl-carrier protein] -> 12-methyl-3-oxo-tridecanoyl-ACP + acyl carrier protein + Carbon dioxide | cytosol | 2.3.1.41 | unknown gene and SESB_RS11785 | -
Fatty-acyl-ACP synthase (n-C14:0ACP), reversed | acyl carrier protein + Carbon dioxide + Water + Myristoyl-ACP (n-C14:0ACP) + 2 Nicotinamide adenine dinucleotide phosphate -> Dodecanoyl-ACP (n-C12:0ACP) + 3 proton + Malonyl-[acyl-carrier protein] + 2 Nicotinamide adenine dinucleotide phosphate - reduced | cytosol | - | - | -
3-oxoacyl-[acyl-carrier-protein] synthase (n-C14:0) | Dodecanoyl-ACP (n-C12:0ACP) + proton + Malonyl-[acyl-carrier protein] -> 3-Oxotetradecanoyl-[acyl-carrier protein] + acyl carrier protein + Carbon dioxide | cytosol | 2.3.1.41 | (unknown gene and SESB_RS11785) or SESB_RS12340 | -
3-hydroxy-myristoyl-ACP synthesis | Dodecanoyl-ACP (n-C12:0ACP) + 2 proton + Malonyl-[acyl-carrier protein] + Nicotinamide adenine dinucleotide phosphate - reduced -> (R)-3-Hydroxytetradecanoyl-[acyl-carrier protein] + acyl carrier protein + Carbon dioxide + Nicotinamide adenine dinucleotide phosphate | cytosol | 2.3.1.41 | - | -
3-hydroxyacyl-[acyl-carrier-protein] dehydratase (n-C14:0) | (R)-3-Hydroxytetradecanoyl-[acyl-carrier protein] -> Water + trans-Tetradec-2-enoyl-[acyl-carrier protein] | cytosol | 4.2.1.59 | - | -
enoyl-[acyl-carrier-protein] reductase (NADH) (n-C14:0) | proton + Nicotinamide adenine dinucleotide - reduced + trans-Tetradec-2-enoyl-[acyl-carrier protein] -> Myristoyl-ACP (n-C14:0ACP) + Nicotinamide adenine dinucleotide | cytosol | 1.3.1.9 | SESB_RS05575 | -
3-oxoacyl-[acyl-carrier-protein] synthase (n-C16:0) | proton + Malonyl-[acyl-carrier protein] + Myristoyl-ACP (n-C14:0ACP) -> 3-Oxohexadecanoyl-[acyl-carrier protein] + acyl carrier protein + Carbon dioxide | cytosol | 2.3.1.41 | (unknown gene and SESB_RS11785) or SESB_RS12340 | -
3-oxoacyl-[acyl-carrier-protein] reductase (n-C16:0) | 3-Oxohexadecanoyl-[acyl-carrier protein] + proton + Nicotinamide adenine dinucleotide phosphate - reduced <-> R-3-hydroxypalmitoyl-[acyl-carrier protein] + Nicotinamide adenine dinucleotide phosphate | cytosol | 1.1.1.100 | - | -
3-hydroxyacyl-[acyl-carrier-protein] dehydratase (n-C16:0) | R-3-hydroxypalmitoyl-[acyl-carrier protein] -> Water + trans-Hexadec-2-enoyl-[acyl-carrier protein] | cytosol | 4.2.1.59 | - | -
enoyl-[acyl-carrier-protein] reductase (NADH) (n-C16:0) | proton + Nicotinamide adenine dinucleotide - reduced + trans-Hexadec-2-enoyl-[acyl-carrier protein] -> Nicotinamide adenine dinucleotide + Palmitoyl-ACP (n-C16:0ACP) | cytosol | 1.3.1.9 | SESB_RS05575 | -
3-oxoacyl-[acyl-carrier-protein] synthase (n-C18:0) | proton + Malonyl-[acyl-carrier protein] + Palmitoyl-ACP (n-C16:0ACP) -> 3-Oxooctadecanoyl-[acyl-carrier protein] + acyl carrier protein + Carbon dioxide | cytosol | 2.3.1.41 | SESB_RS11785 and unknown gene | -
3-oxoacyl-[acyl-carrier-protein] reductase (n-C18:0) | 3-Oxooctadecanoyl-[acyl-carrier protein] + proton + Nicotinamide adenine dinucleotide phosphate - reduced <-> (R)-3-Hydroxyoctadecanoyl-[acyl-carrier protein] + Nicotinamide adenine dinucleotide phosphate | cytosol | 1.1.1.100 | - | -
3-hydroxyacyl-[acyl-carrier-protein] dehydratase (n-C18:0) | (R)-3-Hydroxyoctadecanoyl-[acyl-carrier protein] -> Water + trans-octadec-2-enoyl-[acyl-carrier protein] | cytosol | 4.2.1.59 | - | -
enoyl-[acyl-carrier-protein] reductase (NADH) (n-C18:0) | proton + Nicotinamide adenine dinucleotide - reduced + trans-octadec-2-enoyl-[acyl-carrier protein] -> Nicotinamide adenine dinucleotide + Octadecanoyl-ACP (n-C18:0ACP) | cytosol | 1.3.1.9 | SESB_RS05575 | -
3-oxoacyl-[acyl-carrier-protein] synthase (n-C10:0) | proton + Malonyl-[acyl-carrier protein] + Octanoyl-ACP (n-C8:0ACP) -> 3-Oxodecanoyl-[acyl-carrier protein] + acyl carrier protein + Carbon dioxide | cytosol | 2.3.1.41 | (unknown gene and SESB_RS11785) or SESB_RS12340 | -
3-oxoacyl-[acyl-carrier-protein] reductase (n-C10:0) | 3-Oxodecanoyl-[acyl-carrier protein] + proton + Nicotinamide adenine dinucleotide phosphate - reduced <-> (R)-3-Hydroxydecanoyl-[acyl-carrier protein] + Nicotinamide adenine dinucleotide phosphate | cytosol | 1.1.1.100 | - | -
3-hydroxyacyl-[acyl-carrier-protein] dehydratase (n-C10:0) | (R)-3-Hydroxydecanoyl-[acyl-carrier protein] -> Water + trans-Dec-2-enoyl-[acyl-carrier protein] | cytosol | 4.2.1.59 | - | -
enoyl-[acyl-carrier-protein] reductase (NADH) (n-C10:0) | proton + Nicotinamide adenine dinucleotide - reduced + trans-Dec-2-enoyl-[acyl-carrier protein] -> Decanoyl-ACP (n-C10:0ACP) + Nicotinamide adenine dinucleotide | cytosol | 1.3.1.9 | SESB_RS05575 | -
3-oxoacyl-[acyl-carrier-protein] synthase (n-C12:0) | Decanoyl-ACP (n-C10:0ACP) + proton + Malonyl-[acyl-carrier protein] -> 3-Oxododecanoyl-[acyl-carrier protein] + acyl carrier protein + Carbon dioxide | cytosol | 2.3.1.41 | (SESB_RS11785 and unknown gene) or SESB_RS12340 | -
3-oxoacyl-[acyl-carrier-protein] reductase (n-C12:0) | 3-Oxododecanoyl-[acyl-carrier protein] + proton + Nicotinamide adenine dinucleotide phosphate - reduced <-> (R)-3-Hydroxydodecanoyl-[acyl-carrier protein] + Nicotinamide adenine dinucleotide phosphate | cytosol | 1.1.1.100 | - | -
3-hydroxyacyl-[acyl-carrier-protein] dehydratase (n-C12:0) | (R)-3-Hydroxydodecanoyl-[acyl-carrier protein] -> Water + trans-Dodec-2-enoyl-[acyl-carrier protein] | cytosol | 4.2.1.59 | - | -
enoyl-[acyl-carrier-protein] reductase (NADH) (n-C12:0) | proton + Nicotinamide adenine dinucleotide - reduced + trans-Dodec-2-enoyl-[acyl-carrier protein] -> Dodecanoyl-ACP (n-C12:0ACP) + Nicotinamide adenine dinucleotide | cytosol | 1.3.1.9 | SESB_RS05575 | -
10-methyl-dodecanoyl-ACPmalonyl-[acyl-carrier-protein] C-acyltransferase (decarboxylating) | 10-methyl-dodecanoyl-ACP + proton + Malonyl-[acyl-carrier protein] -> 12-methyl-3-oxo-tetra-decanoyl-ACP + acyl carrier protein + Carbon dioxide | cytosol | 2.3.1.41 | SESB_RS11785 and unknown gene | -
12-methyl-3-oxo-tetra-decanoyl-ACPNADP+ oxidoreductase | 12-methyl-3-oxo-tetra-decanoyl-ACP + proton + Nicotinamide adenine dinucleotide phosphate - reduced <-> 12-methyl-3-hydroxy-tetra-decanoyl-ACP + Nicotinamide adenine dinucleotide phosphate | cytosol | 1.1.1.100 | - | -
12-methyl-3-hydroxy-tetra-decanoyl-ACP hydro-lyase | 12-methyl-3-hydroxy-tetra-decanoyl-ACP -> 12-methyl-trans-tetra-dec-2-enoyl-ACP + Water | cytosol | 4.2.1.59 | - | -
12-methyl-trans-tetra-dec-2-enoyl-ACPNAD+ oxidoreductase (A-specific) | 12-methyl-trans-tetra-dec-2-enoyl-ACP + proton + Nicotinamide adenine dinucleotide - reduced -> 12-methyl-tetra-decanoyl-ACP + Nicotinamide adenine dinucleotide | cytosol | 1.3.1.9 | SESB_RS05575 | -
12-methyl-tetra-decanoyl-ACPmalonyl-[acyl-carrier-protein] C-acyltransferase (decarboxylating) | 12-methyl-tetra-decanoyl-ACP + proton + Malonyl-[acyl-carrier protein] -> 14-methyl-3-oxo-hexa-decanoyl-ACP + acyl carrier protein + Carbon dioxide | cytosol | 2.3.1.41 | unknown gene and SESB_RS11785 | -
14-methyl-3-oxo-hexa-decanoyl-ACPNADP+ oxidoreductase | 14-methyl-3-oxo-hexa-decanoyl-ACP + proton + Nicotinamide adenine dinucleotide phosphate - reduced <-> 14-methyl-3-hydroxy-hexa-decanoyl-ACP + Nicotinamide adenine dinucleotide phosphate | cytosol | 1.1.1.100 | - | -
14-methyl-3-hydroxy-hexa-decanoyl-ACP hydro-lyase | 14-methyl-3-hydroxy-hexa-decanoyl-ACP -> 14-methyl-trans-hexa-dec-2-enoyl-ACP + Water | cytosol | 4.2.1.59 | - | -
14-methyl-trans-hexa-dec-2-enoyl-ACPNAD+ oxidoreductase (A-specific) | 14-methyl-trans-hexa-dec-2-enoyl-ACP + proton + Nicotinamide adenine dinucleotide - reduced -> 14-methyl-hexa-decanoyl-ACP + Nicotinamide adenine dinucleotide | cytosol | 1.3.1.9 | SESB_RS05575 | -
11-methyl-dodecanoyl-ACPmalonyl-[acyl-carrier-protein] C-acyltransferase (decarboxylating) | 11-methyl-dodecanoyl-ACP + proton + Malonyl-[acyl-carrier protein] -> 13-methyl-3-oxo-tetra-decanoyl-ACP + acyl carrier protein + Carbon dioxide | cytosol | 2.3.1.41 | SESB_RS11785 and unknown gene | -
13-methyl-3-oxo-tetra-decanoyl-ACPNADP+ oxidoreductase | 13-methyl-3-oxo-tetra-decanoyl-ACP + proton + Nicotinamide adenine dinucleotide phosphate - reduced <-> 13-methyl-3-hydroxy-tetra-decanoyl-ACP + Nicotinamide adenine dinucleotide phosphate | cytosol | 1.1.1.100 | - | -
13-methyl-3-hydroxy-tetra-decanoyl-ACP hydro-lyase | 13-methyl-3-hydroxy-tetra-decanoyl-ACP -> 13-methyl-trans-tetra-dec-2-enoyl-ACP + Water | cytosol | 4.2.1.59 | - | -
13-methyl-trans-tetra-dec-2-enoyl-ACPNAD+ oxidoreductase (A-specific) | 13-methyl-trans-tetra-dec-2-enoyl-ACP + proton + Nicotinamide adenine dinucleotide - reduced -> 13-methyl-tetra-decanoyl-ACP + Nicotinamide adenine dinucleotide | cytosol | 1.3.1.9 | SESB_RS05575 | -
13-methyl-tetra-decanoyl-ACPmalonyl-[acyl-carrier-protein] C-acyltransferase (decarboxylating) | 13-methyl-tetra-decanoyl-ACP + proton + Malonyl-[acyl-carrier protein] -> 15-methyl-3-oxo-hexa-decanoyl-ACP + acyl carrier protein + Carbon dioxide | cytosol | 2.3.1.41 | SESB_RS11785 and unknown gene | -
15-methyl-3-oxo-hexa-decanoyl-ACPNADP+ oxidoreductase | 15-methyl-3-oxo-hexa-decanoyl-ACP + proton + Nicotinamide adenine dinucleotide phosphate - reduced <-> 15-methyl-3-hydroxy-hexa-decanoyl-ACP + Nicotinamide adenine dinucleotide phosphate | cytosol | 1.1.1.100 | - | -
15-methyl-3-hydroxy-hexa-decanoyl-ACP hydro-lyase | 15-methyl-3-hydroxy-hexa-decanoyl-ACP -> 15-methyl-trans-hexa-dec-2-enoyl-ACP + Water | cytosol | 4.2.1.59 | - | -
15-methyl-trans-hexa-dec-2-enoyl-ACPNAD+ oxidoreductase (A-specific) | 15-methyl-trans-hexa-dec-2-enoyl-ACP + proton + Nicotinamide adenine dinucleotide - reduced -> 15-methyl-hexa-decanoyl-ACP + Nicotinamide adenine dinucleotide | cytosol | 1.3.1.9 | SESB_RS05575 | -
12-methyl-tridecanoyl-ACPmalonyl-[acyl-carrier-protein] C-acyltransferase (decarboxylating) | 12-methyl-tridecanoyl-ACP + proton + Malonyl-[acyl-carrier protein] -> 14-methyl-3-oxo-pentadecanoyl-ACP + acyl carrier protein + Carbon dioxide | cytosol | 2.3.1.41 | SESB_RS11785 and unknown gene | -
2-methylpropionyl-ACPmalonyl-[acyl-carrier-protein] C-acyltransferase (decarboxylating) | 2-methylpropionyl-ACP,isobutyryl-ACP + proton + Malonyl-[acyl-carrier protein] -> 4-methyl-3-oxo-pentanoyl-ACP + acyl carrier protein + Carbon dioxide | cytosol | 2.3.1.41 | unknown gene and SESB_RS11785 | -
3-methylbutanoyl-ACPmalonyl-[acyl-carrier-protein] C-acyltransferase (decarboxylating) | 3-methylbutanoyl-ACP,isovaleryl-ACP + proton + Malonyl-[acyl-carrier protein] -> 5-methyl-3-oxo-hexanoyl-ACP + acyl carrier protein + Carbon dioxide | cytosol | 2.3.1.41 | SESB_RS11785 and unknown gene | -
5-methyl-3-oxo-hexanoyl-ACPNADP+ oxidoreductase | 5-methyl-3-oxo-hexanoyl-ACP + proton + Nicotinamide adenine dinucleotide phosphate - reduced <-> 5-methyl-3-hydroxy-hexanoyl-ACP + Nicotinamide adenine dinucleotide phosphate | cytosol | 1.1.1.100 | - | -
5-methyl-3-hydroxy-hexanoyl-ACP hydro-lyase | 5-methyl-3-hydroxy-hexanoyl-ACP -> 5-methyl-trans-hex-2-enoyl-ACP + Water | cytosol | 4.2.1.59 | - | -
5-methyl-trans-hex-2-enoyl-ACPNAD+ oxidoreductase (A-specific) | 5-methyl-trans-hex-2-enoyl-ACP + proton + Nicotinamide adenine dinucleotide - reduced -> 5-methyl-hexanoyl-ACP + Nicotinamide adenine dinucleotide | cytosol | 1.3.1.9 | SESB_RS05575 | -
5-methyl-hexanoyl-ACPmalonyl-[acyl-carrier-protein] C-acyltransferase (decarboxylating) | 5-methyl-hexanoyl-ACP + proton + Malonyl-[acyl-carrier protein] -> 7-methyl-3-oxo-octanoyl-ACP + acyl carrier protein + Carbon dioxide | cytosol | 2.3.1.41 | unknown gene and SESB_RS11785 | -
7-methyl-3-oxo-octanoyl-ACPNADP+ oxidoreductase | 7-methyl-3-oxo-octanoyl-ACP + proton + Nicotinamide adenine dinucleotide phosphate - reduced <-> 7-methyl-3-hydroxy-octanoyl-ACP + Nicotinamide adenine dinucleotide phosphate | cytosol | 1.1.1.100 | - | -
7-methyl-3-hydroxy-octanoyl-ACP hydro-lyase | 7-methyl-3-hydroxy-octanoyl-ACP -> 7-methyl-trans-oct-2-enoyl-ACP + Water | cytosol | 4.2.1.59 | - | -
7-methyl-trans-oct-2-enoyl-ACPNAD+ oxidoreductase (A-specific) | 7-methyl-trans-oct-2-enoyl-ACP + proton + Nicotinamide adenine dinucleotide - reduced -> 7-methyl-octanoyl-ACP + Nicotinamide adenine dinucleotide | cytosol | 1.3.1.9 | SESB_RS05575 | -
7-methyl-octanoyl-ACPmalonyl-[acyl-carrier-protein] C-acyltransferase (decarboxylating) | 7-methyl-octanoyl-ACP + proton + Malonyl-[acyl-carrier protein] -> 9-methyl-3-oxo-decanoyl-ACP + acyl carrier protein + Carbon dioxide | cytosol | 2.3.1.41 | SESB_RS11785 and unknown gene | -
9-methyl-3-oxo-decanoyl-ACPNADP+ oxidoreductase | 9-methyl-3-oxo-decanoyl-ACP + proton + Nicotinamide adenine dinucleotide phosphate - reduced <-> 9-methyl-3-hydroxy-decanoyl-ACP + Nicotinamide adenine dinucleotide phosphate | cytosol | 1.1.1.100 | - | -
9-methyl-3-hydroxy-decanoyl-ACP hydro-lyase | 9-methyl-3-hydroxy-decanoyl-ACP -> 9-methyl-trans-dec-2-enoyl-ACP + Water | cytosol | 4.2.1.59 | - | -
9-methyl-trans-dec-2-enoyl-ACPNAD+ oxidoreductase (A-specific) | 9-methyl-trans-dec-2-enoyl-ACP + proton + Nicotinamide adenine dinucleotide - reduced -> 9-methyl-decanoyl-ACP + Nicotinamide adenine dinucleotide | cytosol | 1.3.1.9 | SESB_RS05575 | -
9-methyl-decanoyl-ACPmalonyl-[acyl-carrier-protein] C-acyltransferase (decarboxylating) | 9-methyl-decanoyl-ACP + proton + Malonyl-[acyl-carrier protein] -> 11-methyl-3-oxo-dodecanoyl-ACP + acyl carrier protein + Carbon dioxide | cytosol | 2.3.1.41 | unknown gene and SESB_RS11785 | -
11-methyl-3-oxo-dodecanoyl-ACPNADP+ oxidoreductase | 11-methyl-3-oxo-dodecanoyl-ACP + proton + Nicotinamide adenine dinucleotide phosphate - reduced <-> 11-methyl-3-hydroxy-dodecanoyl-ACP + Nicotinamide adenine dinucleotide phosphate | cytosol | 1.1.1.100 | - | -
11-methyl-3-hydroxy-dodecanoyl-ACP hydro-lyase | 11-methyl-3-hydroxy-dodecanoyl-ACP -> 11-methyl-trans-dodec-2-enoyl-ACP + Water | cytosol | 4.2.1.59 | - | -
11-methyl-trans-dodec-2-enoyl-ACPNAD+ oxidoreductase (A-specific) | 11-methyl-trans-dodec-2-enoyl-ACP + proton + Nicotinamide adenine dinucleotide - reduced -> 11-methyl-dodecanoyl-ACP + Nicotinamide adenine dinucleotide | cytosol | 1.3.1.9 | SESB_RS05575 | -
4-methyl-3-oxo-hexanoyl-ACPmalonyl-[acyl-carrier-protein] C-acyltransferase (decarboxylating) | 2-methylbutanoyl-ACP,2-methylbutyryl-ACP + proton + Malonyl-[acyl-carrier protein] -> 4-methyl-3-oxo-hexanoyl-ACP + acyl carrier protein + Carbon dioxide | cytosol | 2.3.1.41 | unknown gene and SESB_RS11785 | -
4-methyl-3-oxo-hexanoyl-ACPNADP+ oxidoreductase | 4-methyl-3-oxo-hexanoyl-ACP + proton + Nicotinamide adenine dinucleotide phosphate - reduced <-> 4-methyl-3-hydroxy-hexanoyl-ACP + Nicotinamide adenine dinucleotide phosphate | cytosol | 1.1.1.100 | - | -
4-methyl-3-hydroxy-hexanoyl-ACP hydro-lyase | 4-methyl-3-hydroxy-hexanoyl-ACP -> 4-methyl-trans-hex-2-enoyl-ACP + Water | cytosol | 4.2.1.59 | - | -
4-methyl-trans-hex-2-enoyl-ACPNAD+ oxidoreductase (A-specific) | 4-methyl-trans-hex-2-enoyl-ACP + proton + Nicotinamide adenine dinucleotide - reduced -> 4-methyl-hexanoyl-ACP + Nicotinamide adenine dinucleotide | cytosol | 1.3.1.9 | SESB_RS05575 | -
4-methyl-hexanoyl-ACPmalonyl-[acyl-carrier-protein] C-acyltransferase (decarboxylating) | 4-methyl-hexanoyl-ACP + proton + Malonyl-[acyl-carrier protein] -> 6-methyl-3-oxo-octanoyl-ACP + acyl carrier protein + Carbon dioxide | cytosol | 2.3.1.41 | SESB_RS11785 and unknown gene | -
6-methyl-3-oxo-octanoyl-ACPNADP+ oxidoreductase | 6-methyl-3-oxo-octanoyl-ACP + proton + Nicotinamide adenine dinucleotide phosphate - reduced <-> 6-methyl-3-hydroxy-octanoyl-ACP + Nicotinamide adenine dinucleotide phosphate | cytosol | 1.1.1.100 | - | -
6-methyl-3-hydroxy-octanoyl-ACP hydro-lyase | 6-methyl-3-hydroxy-octanoyl-ACP -> 6-methyl-trans-oct-2-enoyl-ACP + Water | cytosol | 4.2.1.59 | - | -
6-methyl-trans-oct-2-enoyl-ACPNAD+ oxidoreductase (A-specific) | 6-methyl-trans-oct-2-enoyl-ACP + proton + Nicotinamide adenine dinucleotide - reduced -> 6-methyl-octanoyl-ACP + Nicotinamide adenine dinucleotide | cytosol | 1.3.1.9 | SESB_RS05575 | -
6-methyl-octanoyl-ACPmalonyl-[acyl-carrier-protein] C-acyltransferase (decarboxylating) | 6-methyl-octanoyl-ACP + proton + Malonyl-[acyl-carrier protein] -> 8-methyl-3-oxo-decanoyl-ACP + acyl carrier protein + Carbon dioxide | cytosol | 2.3.1.41 | SESB_RS11785 and unknown gene | -
8-methyl-3-oxo-decanoyl-ACPNADP+ oxidoreductase | 8-methyl-3-oxo-decanoyl-ACP + proton + Nicotinamide adenine dinucleotide phosphate - reduced <-> 8-methyl-3-hydroxy-decanoyl-ACP + Nicotinamide adenine dinucleotide phosphate | cytosol | 1.1.1.100 | - | -
8-methyl-3-hydroxy-decanoyl-ACP hydro-lyase | 8-methyl-3-hydroxy-decanoyl-ACP -> 8-methyl-trans-dec-2-enoyl-ACP + Water | cytosol | 4.2.1.59 | - | -
8-methyl-trans-dec-2-enoyl-ACPNAD+ oxidoreductase (A-specific) | 8-methyl-trans-dec-2-enoyl-ACP + proton + Nicotinamide adenine dinucleotide - reduced -> 8-methyl-decanoyl-ACP + Nicotinamide adenine dinucleotide | cytosol | 1.3.1.9 | SESB_RS05575 | -
8-methyl-decanoyl-ACPmalonyl-[acyl-carrier-protein] C-acyltransferase (decarboxylating) | 8-methyl-decanoyl-ACP + proton + Malonyl-[acyl-carrier protein] -> 10-methyl-3-oxo-dodecanoyl-ACP + acyl carrier protein + Carbon dioxide | cytosol | 2.3.1.41 | unknown gene and SESB_RS11785 | -
10-methyl-3-oxo-dodecanoyl-ACPNADP+ oxidoreductase | 10-methyl-3-oxo-dodecanoyl-ACP + proton + Nicotinamide adenine dinucleotide phosphate - reduced <-> 10-methyl-3-hydroxy-dodecanoyl-ACP + Nicotinamide adenine dinucleotide phosphate | cytosol | 1.1.1.100 | - | -
10-methyl-3-hydroxy-dodecanoyl-ACP hydro-lyase | 10-methyl-3-hydroxy-dodecanoyl-ACP -> 10-methyl-trans-dodec-2-enoyl-ACP + Water | cytosol | 4.2.1.59 | - | -
10-methyl-trans-dodec-2-enoyl-ACPNAD+ oxidoreductase (A-specific) | 10-methyl-trans-dodec-2-enoyl-ACP + proton + Nicotinamide adenine dinucleotide - reduced -> 10-methyl-dodecanoyl-ACP + Nicotinamide adenine dinucleotide | cytosol | 1.3.1.9 | SESB_RS05575 | -
4-methyl-pentanoyl-ACPmalonyl-[acyl-carrier-protein] C-acyltransferase (decarboxylating) | 4-methyl-pentanoyl-ACP + proton + Malonyl-[acyl-carrier protein] -> 6-methyl-3-oxo-heptanoyl-ACP + acyl carrier protein + Carbon dioxide | cytosol | 2.3.1.41 | SESB_RS11785 and unknown gene | -
3-oxoacyl-[acyl-carrier-protein] synthase (n-C6:0) | Butyryl-ACP (n-C4:0ACP) + proton + Malonyl-[acyl-carrier protein] -> 3-Oxohexanoyl-[acyl-carrier protein] + acyl carrier protein + Carbon dioxide | cytosol | 2.3.1.41 | (unknown gene and SESB_RS11785) or SESB_RS12340 | -
3-oxoacyl-[acyl-carrier-protein] reductase (n-C6:0) | 3-Oxohexanoyl-[acyl-carrier protein] + proton + Nicotinamide adenine dinucleotide phosphate - reduced <-> (R)-3-Hydroxyhexanoyl-[acyl-carrier protein] + Nicotinamide adenine dinucleotide phosphate | cytosol | 1.1.1.100 | - | -
3-hydroxyacyl-[acyl-carrier-protein] dehydratase (n-C6:0) | (R)-3-Hydroxyhexanoyl-[acyl-carrier protein] -> Water + trans-Hex-2-enoyl-[acyl-carrier protein] | cytosol | 4.2.1.59 | - | -
enoyl-[acyl-carrier-protein] reductase (NADH) (n-C6:0) | proton + Nicotinamide adenine dinucleotide - reduced + trans-Hex-2-enoyl-[acyl-carrier protein] -> Hexanoyl-ACP (n-C6:0ACP) + Nicotinamide adenine dinucleotide | cytosol | 1.3.1.9 | SESB_RS05575 | -
3-oxoacyl-[acyl-carrier-protein] synthase (n-C8:0) | proton + Hexanoyl-ACP (n-C6:0ACP) + Malonyl-[acyl-carrier protein] -> 3-Oxooctanoyl-[acyl-carrier protein] + acyl carrier protein + Carbon dioxide | cytosol | 2.3.1.41 | (unknown gene and SESB_RS11785) or SESB_RS12340 | -
3-oxoacyl-[acyl-carrier-protein] reductase (n-C8:0) | 3-Oxooctanoyl-[acyl-carrier protein] + proton + Nicotinamide adenine dinucleotide phosphate - reduced <-> (R)-3-Hydroxyoctanoyl-[acyl-carrier protein] + Nicotinamide adenine dinucleotide phosphate | cytosol | 1.1.1.100 | - | -
3-hydroxyacyl-[acyl-carrier-protein] dehydratase (n-C8:0) | (R)-3-Hydroxyoctanoyl-[acyl-carrier protein] -> Water + trans-Oct-2-enoyl-[acyl-carrier protein] | cytosol | 4.2.1.59 | - | -
enoyl-[acyl-carrier-protein] reductase (NADH) (n-C8:0) | proton + Nicotinamide adenine dinucleotide - reduced + trans-Oct-2-enoyl-[acyl-carrier protein] -> Nicotinamide adenine dinucleotide + Octanoyl-ACP (n-C8:0ACP) | cytosol | 1.3.1.9 | SESB_RS05575 | -
6-methyl-heptanoyl-ACPmalonyl-[acyl-carrier-protein] C-acyltransferase (decarboxylating) | 6-methyl-heptanoyl-ACP + proton + Malonyl-[acyl-carrier protein] -> 8-methyl-3-oxo-nonanoyl-ACP + acyl carrier protein + Carbon dioxide | cytosol | 2.3.1.41 | unknown gene and SESB_RS11785 | -
8-methyl-nonanoyl-ACPmalonyl-[acyl-carrier-protein] C-acyltransferase (decarboxylating) | 8-methyl-nonanoyl-ACP + proton + Malonyl-[acyl-carrier protein] -> 10-methyl-3-oxo-undecanoyl-ACP + acyl carrier protein + Carbon dioxide | cytosol | 2.3.1.41 | SESB_RS11785 and unknown gene | -
beta-ketoacyl-ACP synthase | Acetyl-ACP + proton + Malonyl-[acyl-carrier protein] -> acyl carrier protein + Acetoacetyl-ACP + Carbon dioxide | cytosol | 2.3.1.41 | (SESB_RS11785 and unknown gene) or SESB_RS12340 | -
3-oxoacyl-[acyl-carrier-protein] reductase (n-C4:0) | Acetoacetyl-ACP + proton + Nicotinamide adenine dinucleotide phosphate - reduced <-> (3R)-3-Hydroxyacyl-[acyl-carrier protein] + Nicotinamide adenine dinucleotide phosphate | cytosol | 1.1.1.100 | - | -
3-hydroxyacyl-[acyl-carrier-protein] dehydratase (n-C4:0) | (3R)-3-Hydroxyacyl-[acyl-carrier protein] -> But-2-enoyl-[acyl-carrier protein] + Water | cytosol | 4.2.1.59 | - | -
enoyl-[acyl-carrier-protein] reductase (NADH) (n-C4:0) | But-2-enoyl-[acyl-carrier protein] + proton + Nicotinamide adenine dinucleotide - reduced -> Butyryl-ACP (n-C4:0ACP) + Nicotinamide adenine dinucleotide | cytosol | 1.3.1.9 | SESB_RS05575 | -
12-methyl-trans-tridec-2-enoyl-ACPNAD+ oxidoreductase (A-specific) | 12-methyl-trans-tridec-2-enoyl-ACP + proton + Nicotinamide adenine dinucleotide - reduced -> 12-methyl-tridecanoyl-ACP + Nicotinamide adenine dinucleotide | cytosol | 1.3.1.9 | SESB_RS05575 | -
14-methyl-trans-pentadec-2-enoyl-ACPNAD+ oxidoreductase (A-specific) | 14-methyl-trans-pentadec-2-enoyl-ACP + proton + Nicotinamide adenine dinucleotide - reduced -> 14-methyl-pentadecanoyl-ACP + Nicotinamide adenine dinucleotide | cytosol | 1.3.1.9 | SESB_RS05575 | -
4-methyl-trans-pent-2-enoyl-ACPNAD+ oxidoreductase (A-specific) | 4-methyl-trans-pent-2-enoyl-ACP + proton + Nicotinamide adenine dinucleotide - reduced -> 4-methyl-pentanoyl-ACP + Nicotinamide adenine dinucleotide | cytosol | 1.3.1.9 | SESB_RS05575 | -
6-methyl-trans-hept-2-enoyl-ACPNAD+ oxidoreductase (A-specific) | 6-methyl-trans-hept-2-enoyl-ACP + proton + Nicotinamide adenine dinucleotide - reduced -> 6-methyl-heptanoyl-ACP + Nicotinamide adenine dinucleotide | cytosol | 1.3.1.9 | SESB_RS05575 | -
8-methyl-trans-non-2-enoyl-ACPNAD+ oxidoreductase (A-specific) | 8-methyl-trans-non-2-enoyl-ACP + proton + Nicotinamide adenine dinucleotide - reduced -> 8-methyl-nonanoyl-ACP + Nicotinamide adenine dinucleotide | cytosol | 1.3.1.9 | SESB_RS05575 | -
3-hydroxyacyl-CoA dehydratase (3-hydroxyisobutyryl-CoA) | 2-Methylprop-2-enoyl-CoA + Water -> (S)-3-Hydroxyisobutyryl-CoA | cytosol | 4.2.1.17 | SESB_RS12390 or SESB_RS16945 | -
2-Methylprop-2-enoyl-CoA (2-Methylbut-2-enoyl-CoA) | 2-methylcrotonoyl-CoA(4-) + Water <-> (2S,3S)-3-hydroxy-2-methylbutanoyl-CoA(4-) | cytosol | 4.2.1.17 | SESB_RS12390 or SESB_RS16945 | -
3-hydroxyacyl-CoA dehydrogenase (2-Methylacetoacetyl-CoA) | (2S,3S)-3-hydroxy-2-methylbutanoyl-CoA(4-) + Nicotinamide adenine dinucleotide <-> 2-methylacetoacetyl-CoA(4-) + proton + Nicotinamide adenine dinucleotide - reduced | cytosol | 1.1.1.35 | (unknown gene and (SESB_RS16945 or SESB_RS12390)) or (SESB_RS16945 or SESB_RS12390) | -
Fatty-Acid- Coenzyme A Ligase (Tetradecanoate) | ATP + Coenzyme A + tetradecanoate (n-C14:0) -> AMP + Diphosphate + Tetradecanoyl-CoA (n-C14:0CoA) | cytosol | 6.2.1.3 | WP_000758418.1 or SESB_RS14450 | -
C160 Fatty Acid Activation | ATP + Coenzyme A + Hexadecanoate (n-C16:0) -> AMP + Palmitoyl-CoA (n-C16:0CoA) + Diphosphate | cytosol | 6.2.1.3 | SESB_RS14450 or WP_000758418.1 | -
Fatty-Acid- Coenzyme A Ligase (Hexadecenoate) | ATP + Coenzyme A + Hexadecenoate (n-C16:1) <-> AMP + Hexadecenoyl-CoA (n-C16:1CoA) + Diphosphate | cytosol | - | SESB_RS14450 or WP_000758418.1 | -
C180 Fatty Acid Activation | ATP + Coenzyme A + octadecanoate (n-C18:0) -> AMP + Diphosphate + Stearoyl-CoA (n-C18:0CoA) | cytosol | 6.2.1.3 | SESB_RS14450 or WP_000758418.1 | -
C181 Fatty Acid Activation | ATP + Coenzyme A + octadecenoate (n-C18:1) -> AMP + Octadecenoyl-CoA (n-C18:1CoA) + Diphosphate | cytosol | 6.2.1.3 | WP_000758418.1 or SESB_RS14450 | -
fatty-acid--CoA ligase (ANTEISO15) | ATP + Coenzyme A + Fatty acid (Anteiso-C15:0) <-> fa4coa,Anteiso-C15:0 CoA Anteisopentadecanoyl-CoA + AMP + Diphosphate | cytosol | 6.2.1.3 | SESB_RS14450 or WP_000758418.1 | -
fatty-acid--CoA ligase (ANTEISO17) | ATP + Coenzyme A + Fatty acid (Anteiso-C17:0) <-> fa12coa,Anteiso-C17:0 CoA Anteisoheptadecanoyl-CoA + AMP + Diphosphate | cytosol | 6.2.1.3 | WP_000758418.1 or SESB_RS14450 | -
fatty-acid--CoA ligase (ISO14) | ATP + Coenzyme A + Fatty acid (Iso-C14:0) <-> AMP + fa1coa,Iso-C14:0 CoA Isotetradecanoyl-CoA + Diphosphate | cytosol | 6.2.1.3 | SESB_RS14450 or WP_000758418.1 | -
fatty-acid--CoA ligase (ISO15) | ATP + Coenzyme A + Fatty acid (Iso-C15:0) <-> AMP + fa3coa,Iso-C15:0 CoA Isopentadecanoyl-CoA + Diphosphate | cytosol | 6.2.1.3 | WP_000758418.1 or SESB_RS14450 | -
fatty-acid--CoA ligase (ISO16) | ATP + Coenzyme A + Fatty acid (iso-C16:0) <-> AMP + fa6coa,Iso-C16:0 CoA Isohexadecanoyl-CoA + Diphosphate | cytosol | 6.2.1.3 | SESB_RS14450 or WP_000758418.1 | -
fatty-acid--CoA ligase (ISO17) | ATP + Coenzyme A + Fatty acid (Iso-C17:0) <-> AMP + fa11coa, Iso-C17:0 CoA Isoheptadecanoyl-CoA + Diphosphate | cytosol | 6.2.1.3 | WP_000758418.1 or SESB_RS14450 | -
3-hydroxyacyl-CoA dehydrogenase (acetoacetyl-CoA) | Acetoacetyl-CoA + proton + Nicotinamide adenine dinucleotide - reduced <-> (S)-3-hydroxybutanoyl-CoA(4-) + Nicotinamide adenine dinucleotide | cytosol | 1.1.1.35 | ((SESB_RS16945 or SESB_RS12390) and unknown gene) or (SESB_RS16945 or SESB_RS12390) | -
3-hydroxyacyl-CoA dehydratase (3-hydroxybutanoyl-CoA) | (S)-3-hydroxybutanoyl-CoA(4-) <-> crotonoyl-CoA(4-) + Water | cytosol | 4.2.1.17 | SESB_RS16945 or SESB_RS12390 | -
3-hydroxyacyl-CoA dehydrogenase (3-oxohexanoyl-CoA) | 3-Oxohexanoyl-CoA + proton + Nicotinamide adenine dinucleotide - reduced <-> (S)-3-Hydroxyhexanoyl-CoA + Nicotinamide adenine dinucleotide | cytosol | 1.1.1.35 | ((SESB_RS16945 or SESB_RS12390) and unknown gene) or (SESB_RS16945 or SESB_RS12390) | -
3-hydroxyacyl-CoA dehydrogenase (3-oxooctanoyl-CoA) | 3-Oxooctanoyl-CoA + proton + Nicotinamide adenine dinucleotide - reduced <-> (S)-3-Hydroxyoctanoyl-CoA + Nicotinamide adenine dinucleotide | cytosol | 1.1.1.35 | (unknown gene and (SESB_RS16945 or SESB_RS12390)) or (SESB_RS16945 or SESB_RS12390) | -
3-hydroxyacyl-CoA dehydratase (3-hydroxyoctanoyl-CoA) | (S)-3-Hydroxyoctanoyl-CoA <-> Water + trans-Oct-2-enoyl-CoA | cytosol | 4.2.1.17 | SESB_RS16945 or SESB_RS12390 | -
3-hydroxyacyl-CoA dehydrogenase (3-oxodecanoyl-CoA) | 3-Oxodecanoyl-CoA + proton + Nicotinamide adenine dinucleotide - reduced <-> (S)-3-Hydroxydecanoyl-CoA + Nicotinamide adenine dinucleotide | cytosol | 1.1.1.35 | (unknown gene and (SESB_RS16945 or SESB_RS12390)) or (SESB_RS12390 or SESB_RS16945) | -
3-hydroxyacyl-CoA dehydratase (3-hydroxydecanoyl-CoA) | (S)-3-Hydroxydecanoyl-CoA <-> trans-Dec-2-enoyl-CoA + Water | cytosol | 4.2.1.17 | SESB_RS16945 or SESB_RS12390 | -
3-hydroxyacyl-CoA dehydrogenase (3-oxododecanoyl-CoA) | 3-Oxododecanoyl-CoA + proton + Nicotinamide adenine dinucleotide - reduced <-> (S)-3-Hydroxydodecanoyl-CoA + Nicotinamide adenine dinucleotide | cytosol | 1.1.1.35 | ((SESB_RS12390 or SESB_RS16945) and unknown gene) or (SESB_RS12390 or SESB_RS16945) | -
3-hydroxyacyl-CoA dehydratase (3-hydroxydodecanoyl-CoA) | (S)-3-Hydroxydodecanoyl-CoA <-> trans-Dodec-2-enoyl-CoA + Water | cytosol | 4.2.1.17 | SESB_RS12390 or SESB_RS16945 | -
3-hydroxyacyl-CoA dehydrogenase (3-oxotetradecanoyl-CoA) | 3-Oxotetradecanoyl-CoA + proton + Nicotinamide adenine dinucleotide - reduced <-> (S)-3-Hydroxytetradecanoyl-CoA + Nicotinamide adenine dinucleotide | cytosol | 1.1.1.35 | ((SESB_RS12390 or SESB_RS16945) and unknown gene) or (SESB_RS16945 or SESB_RS12390) | -
3-hydroxyacyl-CoA dehydratase (3-hydroxytetradecanoyl-CoA) | (S)-3-Hydroxytetradecanoyl-CoA <-> Water + trans-Tetradec-2-enoyl-CoA | cytosol | 4.2.1.17 | SESB_RS12390 or SESB_RS16945 | -
3-hydroxyacyl-CoA dehydrogenase (3-oxohexadecanoyl-CoA) | 3-oxopalmitoyl-CoA(4-) + proton + Nicotinamide adenine dinucleotide - reduced <-> (S)-3-Hydroxyhexadecanoyl-CoA + Nicotinamide adenine dinucleotide | cytosol | 1.1.1.35 | (unknown gene and (SESB_RS16945 or SESB_RS12390)) or (SESB_RS16945 or SESB_RS12390) | -
3-hydroxyacyl-CoA dehydratase (3-hydroxyhexadecanoyl-CoA) | (S)-3-Hydroxyhexadecanoyl-CoA <-> Water + trans-Hexadec-2-enoyl-CoA | cytosol | 4.2.1.17 | SESB_RS16945 or SESB_RS12390 | -
3-hydroxyadipyl-CoA dehydrogenase (NADH) | (3S)-3-Hydroxyadipyl-CoA + Nicotinamide adenine dinucleotide -> proton + Nicotinamide adenine dinucleotide - reduced + 3-Oxoadipyl-CoA | cytosol | 1.1.1.35 | ((SESB_RS12390 or SESB_RS16945) and unknown gene) or (SESB_RS12390 or SESB_RS16945) | -
Palmitoyl Coenzyme A Hydrolase | docosanoylcoa + Water <-> Coenzyme A + Behenic acid + proton | cytosol | - | SESB_RS07855 or WP_000425498.1 | -
Palmitoyl Coenzyme A Hydrolase | Water + tetracosanoyl-CoA (n-C24:0CoA) <-> Coenzyme A + proton + lignocerate | cytosol | 3.1.2.2 | SESB_RS07855 or WP_000425498.1 | -
RE3237 | Water + nervonyl coenzyme A <-> Coenzyme A + proton + nervonate | cytosol | - | SESB_RS07855 or WP_000425498.1 | -
RE3238 | 11-cis-eicosenoyl-CoA + Water <-> Eicosenoic acid + Coenzyme A + proton | cytosol | - | WP_000425498.1 or SESB_RS07855 | -
RE3239 | cis-13-docosenoyl-CoA + Water <-> Coenzyme A + docosenoic acid (C22:1) + proton | cytosol | - | SESB_RS07855 or WP_000425498.1 | -

Subsystem: Fatty acid synthesis